Butanoate Metabolism in Klebsiella pneumoniae strain KP5649
Subsystem of iYL1228 strain model KP5649, a genome-scale metabolic model of Klebsiella pneumoniae strain KP5649. It holds 4 reactions and 2 genes.

1. Acetolactate decarboxylase (ACLDC), EC 4.1.1.5
   (S)-2-Acetolactate + H+ -> R Acetoin C4H8O2 + CO2  (cytosol)
   Genes: KPN_02059

2. Acetoin dehydrogenase (ACTD), EC 1.1.1.303
   R Acetoin C4H8O2 + NAD+ -> Diacetyl C4H6O2 + H+ + NADH  (cytosol)
   Genes: KPN_02061

3. Acetoin dehydrogenase (ACTDa)
   R Acetoin C4H8O2 + NADP+ -> Diacetyl C4H6O2 + H+ + NADPH  (cytosol)
   Genes: KPN_02061

4. R R  butanediol dehydrogenase (BTDD_RR), EC 1.1.1.4
   R R 2 3 Butanediol C4H10O2 + NAD+ <-> R Acetoin C4H8O2 + H+ + NADH  (cytosol)

Genes: KPN_02059, KPN_02061